Pathway: Degradation of aromatic compounds - Shimwellia blattae
KEGG pathway ebt01220
Organism: Shimwellia blattae (Prokaryotes > Bacteria > Enterobacteria > Shimwellia)
The steps and any description are KEGG's general ones. This genome's genes are matched to them by orthology.
Class: Pathway map

## Benzoate degradation, benzoate => catechol / methylbenzoate => methylcatechol (module M00551, complete in this genome)
Step 1: Benzoate => (1R,6S)-1,6-Dihydroxycyclohexa-2,4-diene-1-carboxylate. Benzoate + NADH + H+ + Oxygen <=> (1R,6S)-1,6-Dihydroxycyclohexa-2,4-diene-1-carboxylate + NAD+ (R05621, EC 1.14.12.10). Catalysed by benzoate/toluate 1,2-dioxygenase subunit alpha: EBL_c18130; benzoate/toluate 1,2-dioxygenase subunit beta: EBL_c18140; benzoate/toluate 1,2-dioxygenase reductase component: EBL_c18150.
Step 2: (1R,6S)-1,6-Dihydroxycyclohexa-2,4-diene-1-carboxylate => Catechol. (1R,6S)-1,6-Dihydroxycyclohexa-2,4-diene-1-carboxylate + NAD+ <=> Catechol + NADH + CO2 + H+ (R00813, EC 1.3.1.25). Catalysed by dihydroxycyclohexadiene carboxylate dehydrogenase: EBL_c18160.
Step 3: New starting compound: Toluate => cis-1,2-Dihydroxy-4-methylcyclohexa-3,5-diene-1-carboxylate. Toluate + Oxygen + NADH + H+ <=> cis-1,2-Dihydroxy-4-methylcyclohexa-3,5-diene-1-carboxylate + NAD+ (R05290, EC 1.14.12.-). Catalysed by benzoate/toluate 1,2-dioxygenase subunit alpha: EBL_c18130; benzoate/toluate 1,2-dioxygenase subunit beta: EBL_c18140; benzoate/toluate 1,2-dioxygenase reductase component: EBL_c18150.
Step 4: cis-1,2-Dihydroxy-4-methylcyclohexa-3,5-diene-1-carboxylate => 4-Methylcatechol. cis-1,2-Dihydroxy-4-methylcyclohexa-3,5-diene-1-carboxylate + NAD+ <=> 4-Methylcatechol + CO2 + NADH + H+ (R05292, EC 1.3.1.67). Catalysed by dihydroxycyclohexadiene carboxylate dehydrogenase: EBL_c18160.
Step 5: New starting compound: o-Toluate => 1,2-Dihydroxy-6-methylcyclohexa-3,5-dienecarboxylate. o-Toluate + Oxygen + NADH + H+ <=> 1,2-Dihydroxy-6-methylcyclohexa-3,5-dienecarboxylate + NAD+ (R05428, EC 1.14.12.-). Catalysed by benzoate/toluate 1,2-dioxygenase subunit alpha: EBL_c18130; benzoate/toluate 1,2-dioxygenase subunit beta: EBL_c18140; benzoate/toluate 1,2-dioxygenase reductase component: EBL_c18150.
Step 6: 1,2-Dihydroxy-6-methylcyclohexa-3,5-dienecarboxylate => 2,3-Dihydroxytoluene. 1,2-Dihydroxy-6-methylcyclohexa-3,5-dienecarboxylate + NAD+ <=> 2,3-Dihydroxytoluene + NADH + CO2 + H+ (R05314, EC 1.3.1.68). Catalysed by dihydroxycyclohexadiene carboxylate dehydrogenase: EBL_c18160.
Step 7: New starting compound: m-Methylbenzoate => 1,6-Dihydroxy-5-methylcyclohexa-2,4-dienecarboxylate. m-Methylbenzoate + NADH + Oxygen + H+ <=> 1,6-Dihydroxy-5-methylcyclohexa-2,4-dienecarboxylate + NAD+ (R05665, EC 1.14.12.-). Catalysed by benzoate/toluate 1,2-dioxygenase subunit alpha: EBL_c18130; benzoate/toluate 1,2-dioxygenase subunit beta: EBL_c18140; benzoate/toluate 1,2-dioxygenase reductase component: EBL_c18150.
Step 8: 1,6-Dihydroxy-5-methylcyclohexa-2,4-dienecarboxylate => 2,3-Dihydroxytoluene. 1,6-Dihydroxy-5-methylcyclohexa-2,4-dienecarboxylate + NAD+ <=> 2,3-Dihydroxytoluene + CO2 + NADH + H+ (R05309, EC 1.3.1.-). Catalysed by dihydroxycyclohexadiene carboxylate dehydrogenase: EBL_c18160.

## Trans-cinnamate degradation, trans-cinnamate => acetyl-CoA (module M00545, complete in this genome)
Step 1: trans-Cinnamate => cis-3-(3-Carboxyethenyl)-3,5-cyclohexadiene-1,2-diol. trans-Cinnamate + Oxygen + NADH + H+ <=> cis-3-(3-Carboxyethenyl)-3,5-cyclohexadiene-1,2-diol + NAD+ (R06783, EC 1.14.12.19). Catalysed by 3-phenylpropionate/trans-cinnamate dioxygenase ferredoxin reductase component: EBL_c05880.
Step 2: cis-3-(3-Carboxyethenyl)-3,5-cyclohexadiene-1,2-diol => trans-2,3-Dihydroxycinnamate. Reaction R06785. No gene is listed for this step.
Step 3: From the substrate of step 1: trans-Cinnamate => trans-3-Hydroxycinnamate. Reaction R06781. No gene is listed for this step.
Step 4: trans-3-Hydroxycinnamate => trans-2,3-Dihydroxycinnamate. trans-3-Hydroxycinnamate + Oxygen + NADH + H+ <=> trans-2,3-Dihydroxycinnamate + H2O + NAD+ (R06787, EC 1.14.13.127). Catalysed by 3-(3-hydroxy-phenyl)propionate hydroxylase: mhpA1 (EBL_c20040).
Step 5: trans-2,3-Dihydroxycinnamate => 2-Hydroxy-6-ketononatrienedioate. trans-2,3-Dihydroxycinnamate + Oxygen <=> 2-Hydroxy-6-ketononatrienedioate (R06788, EC 1.13.11.16). Catalysed by 2,3-dihydroxyphenylpropionate 1,2-dioxygenase: mhpB (EBL_c20030).
Step 6: 2-Hydroxy-6-ketononatrienedioate => 2-Hydroxy-2,4-pentadienoate. 2-Hydroxy-6-ketononatrienedioate + H2O <=> 2-Hydroxy-2,4-pentadienoate + Fumarate (R06789, EC 3.7.1.14). Catalysed by 2-hydroxy-6-oxonona-2,4-dienedioate hydrolase: mhpC (EBL_c20020).
Step 7: 2-Hydroxy-2,4-pentadienoate => 4-Hydroxy-2-oxopentanoate. 2-Hydroxy-2,4-pentadienoate + H2O <=> 4-Hydroxy-2-oxopentanoate (R02601, EC 4.2.1.80). Catalysed by 2-keto-4-pentenoate hydratase: mhpD (EBL_c20010).
Step 8: 4-Hydroxy-2-oxopentanoate => Acetaldehyde. Acetaldehyde + Pyruvate <=> 4-Hydroxy-2-oxopentanoate (R00750, EC 4.1.3.39). Catalysed by 4-hydroxy 2-oxovalerate aldolase: mhpE (EBL_c19990).
Step 9: Acetaldehyde => Acetyl-CoA. Acetaldehyde + CoA + NAD+ <=> Acetyl-CoA + NADH + H+ (R00228, EC 1.2.1.10). Catalysed by acetaldehyde dehydrogenase / alcohol dehydrogenase: adhE (EBL_c18990); acetaldehyde dehydrogenase: mhpF (EBL_c20000).

## Homoprotocatechuate degradation, homoprotocatechuate => 2-oxohept-3-enedioate (module M00533, complete in this genome)
Step 1: 3,4-Dihydroxyphenylacetate => 2-Hydroxy-5-carboxymethylmuconate semialdehyde. 3,4-Dihydroxyphenylacetate + Oxygen <=> 2-Hydroxy-5-carboxymethylmuconate semialdehyde (R03303, EC 1.13.11.15). Catalysed by 3,4-dihydroxyphenylacetate 2,3-dioxygenase: hpcB (EBL_c33980).
Step 2: 2-Hydroxy-5-carboxymethylmuconate semialdehyde => 5-Carboxymethyl-2-hydroxymuconate. 2-Hydroxy-5-carboxymethylmuconate semialdehyde + NAD+ + H2O <=> 5-Carboxymethyl-2-hydroxymuconate + NADH + H+ (R04418, EC 1.2.1.60). Catalysed by 5-carboxymethyl-2-hydroxymuconic-semialdehyde dehydrogenase: hpcC (EBL_c33970).
Step 3: 5-Carboxymethyl-2-hydroxymuconate <=> 5-Carboxy-2-oxohept-3-enedioate (R04379, EC 5.3.3.10). Catalysed by 5-carboxymethyl-2-hydroxymuconate isomerase: hpcD (EBL_c33990).
Step 4: 5-Carboxy-2-oxohept-3-enedioate => 2-Hydroxyhepta-2,4-dienedioate. 5-Carboxy-2-oxohept-3-enedioate <=> 2-Hydroxyhepta-2,4-dienedioate + CO2 (R04380, EC 4.1.1.68). Catalysed by 5-oxopent-3-ene-1,2,5-tricarboxylate decarboxylase / 2-hydroxyhepta-2,4-diene-1,7-dioate isomerase: hpcE (EBL_c33950), hpaG (EBL_c33960).
Step 5: 2-Hydroxyhepta-2,4-dienedioate => 2-Oxohept-3-enedioate. 2-Oxohept-3-enedioate <=> 2-Hydroxyhepta-2,4-dienedioate (R04134, EC 5.3.3.-). Catalysed by 5-oxopent-3-ene-1,2,5-tricarboxylate decarboxylase / 2-hydroxyhepta-2,4-diene-1,7-dioate isomerase: hpcE, hpaG.

## Catechol ortho-cleavage, catechol => 3-oxoadipate (module M00568, complete in this genome)
Step 1: Catechol => cis,cis-Muconate. Catechol + Oxygen <=> cis,cis-Muconate (R00817, EC 1.13.11.1). Catalysed by catechol 1,2-dioxygenase: EBL_c18120.
Step 2: cis,cis-Muconate <=> (S)-5-Oxo-2,5-dihydrofuran-2-acetate (R06989, EC 5.5.1.1). Catalysed by muconate cycloisomerase: EBL_c18100.
Step 3: (S)-5-Oxo-2,5-dihydrofuran-2-acetate <=> 2-Oxo-2,3-dihydrofuran-5-acetate (R06990, EC 5.3.3.4). Catalysed by muconolactone D-isomerase: EBL_c18110.
Step 4: 2-Oxo-2,3-dihydrofuran-5-acetate => 3-Oxoadipate. 2-Oxo-2,3-dihydrofuran-5-acetate + H2O <=> 3-Oxoadipate (R02991, EC 3.1.1.24). Catalysed by 3-oxoadipate enol-lactonase: EBL_c18090.

## Further reactions
  2-Hydroxymuconate <=> gamma-Oxalocrotonate (R03966, EC 5.3.2.6). Catalysed by 4-oxalocrotonate tautomerase: EBL_c19580.
  2-Hydroxy-5-methyl-cis,cis-muconate <=> 2-Oxo-5-methyl-cis-muconate (R05389, EC 5.3.2.6). Catalysed by 4-oxalocrotonate tautomerase: EBL_c19580.
  Naphthalene => cis-1,2-Dihydronaphthalene-1,2-diol. Naphthalene + Oxygen + NADH + H+ <=> cis-1,2-Dihydronaphthalene-1,2-diol + NAD+ (R02968, EC 1.14.12.12). Catalysed by naphthalene 1,2-dioxygenase ferredoxin component: ndoA (EBL_c34290); naphthalene 1,2-dioxygenase ferredoxin reductase component: ndoR (EBL_c34260).
  Succinate + 2-Hydroxy-2,4-pentadienoate => 2-Hydroxy-6-oxonona-2,4-diene-1,9-dioate. 2-Hydroxy-2,4-pentadienoate + Succinate <=> 2-Hydroxy-6-oxonona-2,4-diene-1,9-dioate + H2O (R02603, EC 3.7.1.14). Catalysed by 2-hydroxy-6-oxonona-2,4-dienedioate hydrolase: mhpC.
  4-Methylcatechol => 3-Methyl-cis,cis-hexadienedioate. 4-Methylcatechol + Oxygen <=> 3-Methyl-cis,cis-hexadienedioate (R05299, EC 1.13.11.1). Catalysed by catechol 1,2-dioxygenase: EBL_c18120.
  3-Methyl-cis,cis-hexadienedioate <=> 3-Methylmuconolactone (R09229, EC 5.5.1.1). Catalysed by muconate cycloisomerase: EBL_c18100.
  Toluate => cis-1,2-Dihydroxy-4-methylcyclohexa-3,5-diene-1-carboxylate. Toluate + Oxygen + NADPH + H+ <=> cis-1,2-Dihydroxy-4-methylcyclohexa-3,5-diene-1-carboxylate + NADP+ (R05291, EC 1.14.12.-). Catalysed by benzoate/toluate 1,2-dioxygenase subunit alpha: EBL_c18130; benzoate/toluate 1,2-dioxygenase subunit beta: EBL_c18140; benzoate/toluate 1,2-dioxygenase reductase component: EBL_c18150.
  cis-1,2-Dihydroxy-4-methylcyclohexa-3,5-diene-1-carboxylate => 4-Methylcatechol. cis-1,2-Dihydroxy-4-methylcyclohexa-3,5-diene-1-carboxylate + NADP+ <=> 4-Methylcatechol + CO2 + NADPH + H+ (R05293, EC 1.3.1.67). Catalysed by dihydroxycyclohexadiene carboxylate dehydrogenase: EBL_c18160.
  Benzoate => (1R,6S)-1,6-Dihydroxycyclohexa-2,4-diene-1-carboxylate. Benzoate + NADPH + H+ + Oxygen <=> (1R,6S)-1,6-Dihydroxycyclohexa-2,4-diene-1-carboxylate + NADP+ (R05622, EC 1.14.12.10). Catalysed by benzoate/toluate 1,2-dioxygenase subunit alpha: EBL_c18130; benzoate/toluate 1,2-dioxygenase subunit beta: EBL_c18140; benzoate/toluate 1,2-dioxygenase reductase component: EBL_c18150.
  Phenol => 4-Hydroxybenzoate. 4-Hydroxybenzoate <=> Phenol + CO2 (R01238, EC 4.1.1.61). Catalysed by flavin prenyltransferase: ubiX (EBL_c04750).
  4-Hydroxyphenylacetate => 3,4-Dihydroxyphenylacetate. 4-Hydroxyphenylacetate + Oxygen + NADH + H+ <=> 3,4-Dihydroxyphenylacetate + NAD+ + H2O (R02698, EC 1.14.14.9). Catalysed by 4-hydroxyphenylacetate 3-monooxygenase: hpaB (EBL_c34040); flavin reductase (NADH): hpaC (EBL_c34050).
  2-Chloromaleylacetate => 2-Maleylacetate. 2-Chloromaleylacetate + NADH <=> 2-Maleylacetate + NAD+ + Cl- (R05355, EC 1.3.1.32). Catalysed by maleylacetate reductase: EBL_c11390.
  3-(3-Hydroxyphenyl)propanoic acid => 3-(2,3-Dihydroxyphenyl)propanoate. 3-(3-Hydroxyphenyl)propanoic acid + Oxygen + NADH + H+ <=> 3-(2,3-Dihydroxyphenyl)propanoate + H2O + NAD+ (R06786, EC 1.14.13.127). Catalysed by 3-(3-hydroxy-phenyl)propionate hydroxylase: mhpA1.
  3-(2,3-Dihydroxyphenyl)propanoate => 2-Hydroxy-6-oxonona-2,4-diene-1,9-dioate. 3-(2,3-Dihydroxyphenyl)propanoate + Oxygen <=> 2-Hydroxy-6-oxonona-2,4-diene-1,9-dioate (R04376, EC 1.13.11.16). Catalysed by 2,3-dihydroxyphenylpropionate 1,2-dioxygenase: mhpB.
  Phenylpropanoate => cis-3-(Carboxy-ethyl)-3,5-cyclo-hexadiene-1,2-diol. Phenylpropanoate + Oxygen + NADH + H+ <=> cis-3-(Carboxy-ethyl)-3,5-cyclo-hexadiene-1,2-diol + NAD+ (R06782, EC 1.14.12.19). Catalysed by 3-phenylpropionate/trans-cinnamate dioxygenase ferredoxin reductase component: EBL_c05880.
  1-Methylnaphthalene => cis-1,2-Dihydroxy-1,2-dihydro-8-methylnaphthalene. 1-Methylnaphthalene + Oxygen + NADH + H+ <=> cis-1,2-Dihydroxy-1,2-dihydro-8-methylnaphthalene + NAD+ (R06909, EC 1.14.12.12). Catalysed by naphthalene 1,2-dioxygenase ferredoxin component: ndoA; naphthalene 1,2-dioxygenase ferredoxin reductase component: ndoR.
  1-Hydroxymethylnaphthalene => 1-Naphthaldehyde. 1-Hydroxymethylnaphthalene + NAD+ <=> 1-Naphthaldehyde + NADH + H+ (R06917, EC 1.1.1.1). Catalysed by S-(hydroxymethyl)glutathione dehydrogenase / alcohol dehydrogenase: EBL_c20350; acetaldehyde dehydrogenase / alcohol dehydrogenase: adhE; alcohol dehydrogenase: EBL_c29570.
  (2-Naphthyl)methanol => 2-Naphthaldehyde. (2-Naphthyl)methanol + NAD+ <=> 2-Naphthaldehyde + NADH + H+ (R06927, EC 1.1.1.1). Catalysed by S-(hydroxymethyl)glutathione dehydrogenase / alcohol dehydrogenase: EBL_c20350; acetaldehyde dehydrogenase / alcohol dehydrogenase: adhE; alcohol dehydrogenase: EBL_c29570.
  Nitrobenzene => Catechol. Nitrobenzene + Oxygen + NADH + H+ <=> Catechol + Nitrite + NAD+ (R07706, EC 1.14.12.23). Catalysed by naphthalene 1,2-dioxygenase ferredoxin component: ndoA; naphthalene 1,2-dioxygenase ferredoxin reductase component: ndoR.
  2-Bromomaleylacetate => 2-Maleylacetate. 2-Bromomaleylacetate + NADH + H+ <=> 2-Maleylacetate + NAD+ + Bromide (R07781, EC 1.3.1.32). Catalysed by maleylacetate reductase: EBL_c11390.
  2-Fluorobenzoate => 6-Fluorocyclohexadiene-cis,cis-1,2-diol-1-carboxylate. 2-Fluorobenzoate + NADH + H+ + Oxygen <=> 6-Fluorocyclohexadiene-cis,cis-1,2-diol-1-carboxylate + NAD+ (R08101, EC 1.14.12.10). Catalysed by benzoate/toluate 1,2-dioxygenase subunit alpha: EBL_c18130; benzoate/toluate 1,2-dioxygenase subunit beta: EBL_c18140; benzoate/toluate 1,2-dioxygenase reductase component: EBL_c18150.
  3-Fluorobenzoate => 5-Fluorocyclohexadiene-cis,cis-1,2-diol-1-carboxylate. 3-Fluorobenzoate + NADH + H+ + Oxygen <=> 5-Fluorocyclohexadiene-cis,cis-1,2-diol-1-carboxylate + NAD+ (R08109, EC 1.14.12.10). Catalysed by benzoate/toluate 1,2-dioxygenase subunit alpha: EBL_c18130; benzoate/toluate 1,2-dioxygenase subunit beta: EBL_c18140; benzoate/toluate 1,2-dioxygenase reductase component: EBL_c18150.
  5-Fluorocyclohexadiene-cis,cis-1,2-diol-1-carboxylate => 4-Fluorocatechol. 5-Fluorocyclohexadiene-cis,cis-1,2-diol-1-carboxylate + NAD+ <=> 4-Fluorocatechol + NADH + CO2 + H+ (R08112, EC 1.3.1.25). Catalysed by dihydroxycyclohexadiene carboxylate dehydrogenase: EBL_c18160.
  4-Fluorobenzoate => 4-Fluorocyclohexadiene-cis,cis-1,2-diol-1-carboxylate. 4-Fluorobenzoate + NADH + H+ + Oxygen <=> 4-Fluorocyclohexadiene-cis,cis-1,2-diol-1-carboxylate + NAD+ (R08110, EC 1.14.12.10). Catalysed by benzoate/toluate 1,2-dioxygenase subunit alpha: EBL_c18130; benzoate/toluate 1,2-dioxygenase subunit beta: EBL_c18140; benzoate/toluate 1,2-dioxygenase reductase component: EBL_c18150.
  4-Fluorocyclohexadiene-cis,cis-1,2-diol-1-carboxylate => 4-Fluorocatechol. 4-Fluorocyclohexadiene-cis,cis-1,2-diol-1-carboxylate + NAD+ <=> 4-Fluorocatechol + NADH + CO2 + H+ (R08113, EC 1.3.1.25). Catalysed by dihydroxycyclohexadiene carboxylate dehydrogenase: EBL_c18160.
  2,4-Dinitrotoluene => 4-Methyl-5-nitrocatechol. 2,4-Dinitrotoluene + NADH + Oxygen + H+ <=> 4-Methyl-5-nitrocatechol + NAD+ + Nitrite (R09233, EC 1.14.12.24). Catalysed by naphthalene 1,2-dioxygenase ferredoxin component: ndoA; naphthalene 1,2-dioxygenase ferredoxin reductase component: ndoR.

## Modules complete in this genome
  Homoprotocatechuate degradation, homoprotocatechuate => 2-oxohept-3-enedioate (M00533)
  Trans-cinnamate degradation, trans-cinnamate => acetyl-CoA (M00545)
  Benzoate degradation, benzoate => catechol / methylbenzoate => methylcatechol (M00551)
  Catechol ortho-cleavage, catechol => 3-oxoadipate (M00568)
